A KEGG organism pathway
Organism: Jeongeupia sp. HS-3 (Prokaryotes > Bacteria > Betaproteobacteria > Jeongeupia) (part 2 of 2)
Derived from the reference map by orthology, which does not show that the pathway is active here.

## Reaction sequence 13
5. New starting compound: D-Ribulose 5-phosphate => L-3,4-Dihydroxybutan-2-one 4-phosphate. D-Ribulose 5-phosphate <=> L-3,4-Dihydroxybutan-2-one 4-phosphate + Formate (R07281, EC 4.1.99.12). Catalysed by 3,4-dihydroxy 2-butanone 4-phosphate synthase: ribB_2 (JHS3_20680); 3,4-dihydroxy 2-butanone 4-phosphate synthase / GTP cyclohydrolase II: ribB_1.
6. 5-Amino-6-(1-D-ribitylamino)uracil + L-3,4-Dihydroxybutan-2-one 4-phosphate => 6,7-Dimethyl-8-(D-ribityl)lumazine. 5-Amino-6-(1-D-ribitylamino)uracil + L-3,4-Dihydroxybutan-2-one 4-phosphate <=> 6,7-Dimethyl-8-(D-ribityl)lumazine + 2 H2O + Orthophosphate (R04457, EC 2.5.1.78). Catalysed by 6,7-dimethyl-8-ribityllumazine synthase: ribH (JHS3_07800).
7. 6,7-Dimethyl-8-(D-ribityl)lumazine => Riboflavin. 2 6,7-Dimethyl-8-(D-ribityl)lumazine <=> Riboflavin + 5-Amino-6-(1-D-ribitylamino)uracil (R00066, EC 2.5.1.9). Catalysed by riboflavin synthase: ribE (JHS3_07780).
8. Riboflavin => FMN. ATP + Riboflavin <=> ADP + FMN (R00549, EC 2.7.1.26). Catalysed by riboflavin kinase / FMN adenylyltransferase: ribF (JHS3_10120).
9. FMN => FAD. ATP + FMN <=> Diphosphate + FAD (R00161, EC 2.7.7.2). Catalysed by riboflavin kinase / FMN adenylyltransferase: ribF.

## Reaction sequence 14
1. L-Glutamine => Carbamoyl phosphate. 2 ATP + L-Glutamine + HCO3- + H2O <=> 2 ADP + Orthophosphate + L-Glutamate + Carbamoyl phosphate (R00575, EC 6.3.5.5). Catalysed by carbamoyl-phosphate synthase large subunit: carB (JHS3_02610); carbamoyl-phosphate synthase small subunit: carA (JHS3_02600).
2. Carbamoyl phosphate => N-Carbamoyl-L-aspartate. Carbamoyl phosphate + L-Aspartate <=> Orthophosphate + N-Carbamoyl-L-aspartate (R01397, EC 2.1.3.2). Catalysed by aspartate carbamoyltransferase catalytic subunit: pyrB (JHS3_30890).
3. N-Carbamoyl-L-aspartate => (S)-Dihydroorotate. (S)-Dihydroorotate + H2O <=> N-Carbamoyl-L-aspartate (R01993, EC 3.5.2.3). Catalysed by dihydroorotase: pyrC (JHS3_26030), pyrX (JHS3_30900).
4. (S)-Dihydroorotate => Orotate. (S)-Dihydroorotate + Fumarate <=> Orotate + Succinate (R01867, EC 1.3.98.1). Catalysed by dihydroorotate dehydrogenase (fumarate): pyrDA (JHS3_07590). Alternatively: (S)-Dihydroorotate + Quinone <=> Orotate + Hydroquinone (R01868, EC 1.3.5.2). Catalysed by dihydroorotate dehydrogenase: pyrD (JHS3_19890).
5. Orotate + 5-Phospho-alpha-D-ribose 1-diphosphate => Orotidine 5'-phosphate. Orotidine 5'-phosphate + Diphosphate <=> Orotate + 5-Phospho-alpha-D-ribose 1-diphosphate (R01870, EC 2.4.2.10). Catalysed by orotate phosphoribosyltransferase: pyrE (JHS3_25150).
6. Orotidine 5'-phosphate => UMP. Orotidine 5'-phosphate <=> UMP + CO2 (R00965, EC 4.1.1.23). Catalysed by orotidine-5'-phosphate decarboxylase: pyrF (JHS3_10730).

## Reaction sequence 15 (genes listed for only part of it)
1. Cob(II)yrinate a,c diamide => Adenosyl cobyrinate a,c diamide. 2 ATP + 2 Cob(II)yrinate a,c diamide + [Reduced NADPH---hemoprotein reductase] <=> 2 Triphosphate + 2 Adenosyl cobyrinate a,c diamide + [Oxidized NADPH---hemoprotein reductase] (R12184, EC 2.5.1.17). Catalysed by cob(I)alamin adenosyltransferase: JHS3_07090.
2. Adenosyl cobyrinate a,c diamide => Adenosyl cobyrinate hexaamide. Reaction R05225. No gene is listed for this step.
3. Adenosyl cobyrinate hexaamide => Adenosyl cobinamide. ATP + Adenosyl cobyrinate hexaamide + (R)-1-Aminopropan-2-ol <=> ADP + Orthophosphate + Adenosyl cobinamide (R07302, EC 6.3.1.10). Catalysed by adenosylcobinamide-phosphate synthase: cobD (JHS3_17740).
4. Adenosyl cobinamide => Adenosyl cobinamide phosphate. Adenosyl cobinamide + ATP <=> Adenosyl cobinamide phosphate + ADP (R05221, EC 2.7.1.156). Catalysed by adenosylcobinamide kinase / adenosylcobinamide-phosphate guanylyltransferase: cobU (JHS3_23920). Alternatively: Adenosyl cobinamide + GTP <=> Adenosyl cobinamide phosphate + GDP (R06558, EC 2.7.1.156). Catalysed by adenosylcobinamide kinase / adenosylcobinamide-phosphate guanylyltransferase: cobU.
Alternative to steps 3-4: Adenosyl cobyrinate hexaamide => Adenosyl cobinamide phosphate. Adenosyl cobyrinate hexaamide + D-1-Aminopropan-2-ol O-phosphate + ATP <=> Adenosyl cobinamide phosphate + ADP + Orthophosphate (R06529, EC 6.3.1.10). Catalysed by adenosylcobinamide-phosphate synthase: cobD.
5. Adenosyl cobinamide phosphate => Adenosine-GDP-cobinamide. Adenosyl cobinamide phosphate + GTP <=> Adenosine-GDP-cobinamide + Diphosphate (R05222, EC 2.7.7.62). Catalysed by adenosylcobinamide kinase / adenosylcobinamide-phosphate guanylyltransferase: cobU.
6. New starting compound: Dimethylbenzimidazole => N1-(5-Phospho-alpha-D-ribosyl)-5,6-dimethylbenzimidazole. Nicotinate D-ribonucleotide + Dimethylbenzimidazole <=> Nicotinate + N1-(5-Phospho-alpha-D-ribosyl)-5,6-dimethylbenzimidazole + H+ (R04148, EC 2.4.2.21). Catalysed by nicotinate-nucleotide--dimethylbenzimidazole phosphoribosyltransferase: cobT (JHS3_23860).
7. N1-(5-Phospho-alpha-D-ribosyl)-5,6-dimethylbenzimidazole => alpha-Ribazole. Reaction R04594. No gene is listed for this step.
8. Adenosine-GDP-cobinamide + alpha-Ribazole => Cobamide coenzyme. Reaction R05223. No gene is listed for this step.

## Reaction sequence 16 (genes listed for only part of it)
1. L-Glutamyl-tRNA(Glu) => (S)-4-Amino-5-oxopentanoate. Reaction R04109 (hemA), as in step 2 of reaction sequence 12.
2. (S)-4-Amino-5-oxopentanoate => 5-Aminolevulinate. Reaction R02272 (hemL), as in step 3 of reaction sequence 12.
3. 5-Aminolevulinate => Porphobilinogen. Reaction R00036 (hemB), as in step 4 of reaction sequence 12.
4. Porphobilinogen => Hydroxymethylbilane. Reaction R00084 (hemC), as in step 5 of reaction sequence 12.
5. Hydroxymethylbilane => Uroporphyrinogen III. Reaction R03165. No gene is listed for this step.
6. Uroporphyrinogen III => Precorrin 2. 2 S-Adenosyl-L-methionine + Uroporphyrinogen III <=> 2 S-Adenosyl-L-homocysteine + Precorrin 2 (R03194, EC 2.1.1.107). Catalysed by uroporphyrin-III C-methyltransferase / precorrin-2 dehydrogenase / sirohydrochlorin ferrochelatase: cysG (JHS3_12750); uroporphyrin-III C-methyltransferase: cobA-2 (JHS3_08890).
7. Precorrin 2 => Sirohydrochlorin. Precorrin 2 + NAD+ <=> Sirohydrochlorin + NADH + H+ (R03947, EC 1.3.1.76). Catalysed by uroporphyrin-III C-methyltransferase / precorrin-2 dehydrogenase / sirohydrochlorin ferrochelatase: cysG.
8. Sirohydrochlorin => Siroheme. Siroheme + 2 H+ <=> Fe2+ + Sirohydrochlorin (R02864, EC 4.99.1.4). Catalysed by uroporphyrin-III C-methyltransferase / precorrin-2 dehydrogenase / sirohydrochlorin ferrochelatase: cysG.

## Reaction sequence 17 (genes listed for only part of it)
1. Sulfur-carrier protein => Adenylyl-[sulfur-carrier protein]. Reaction R07459. No gene is listed for this step.
2. Adenylyl-[sulfur-carrier protein] => Thiocarboxy-[sulfur-carrier protein]. Reaction R07461. No gene is listed for this step.
3. New starting compound: L-Tyrosine => Iminoglycine. Reaction R10246. No gene is listed for this step.
4. 1-Deoxy-D-xylulose 5-phosphate + Iminoglycine + Thiocarboxy-[sulfur-carrier protein] => 2-[(2R,5Z)-2-Carboxy-4-methylthiazol-5(2H)-ylidene]ethyl phosphate. 1-Deoxy-D-xylulose 5-phosphate + Iminoglycine + Thiocarboxy-[sulfur-carrier protein] <=> 2-[(2R,5Z)-2-Carboxy-4-methylthiazol-5(2H)-ylidene]ethyl phosphate + Sulfur-carrier protein + 2 H2O (R10247, EC 2.8.1.10). Catalysed by thiazole synthase: thiG (JHS3_20530).
5. 2-[(2R,5Z)-2-Carboxy-4-methylthiazol-5(2H)-ylidene]ethyl phosphate => 2-(2-Carboxy-4-methylthiazol-5-yl)ethyl phosphate. Reaction R09977. No gene is listed for this step.
6. New starting compound: Aminoimidazole ribotide => 4-Amino-2-methyl-5-(phosphooxymethyl)pyrimidine. Aminoimidazole ribotide + S-Adenosyl-L-methionine <=> 4-Amino-2-methyl-5-(phosphooxymethyl)pyrimidine + 5'-Deoxyadenosine + L-Methionine + Formate + CO (R03472, EC 4.1.99.17). Catalysed by phosphomethylpyrimidine synthase: thiC (JHS3_22680).
7. 4-Amino-2-methyl-5-(phosphooxymethyl)pyrimidine => 4-Amino-5-hydroxymethyl-2-methylpyrimidine diphosphate. ATP + 4-Amino-2-methyl-5-(phosphooxymethyl)pyrimidine <=> ADP + 4-Amino-5-hydroxymethyl-2-methylpyrimidine diphosphate (R04509, EC 2.7.4.7). Catalysed by hydroxymethylpyrimidine/phosphomethylpyrimidine kinase: JHS3_25480, thiD (JHS3_27570).
8. 4-Amino-5-hydroxymethyl-2-methylpyrimidine diphosphate + 2-(2-Carboxy-4-methylthiazol-5-yl)ethyl phosphate => Thiamin monophosphate. 4-Amino-5-hydroxymethyl-2-methylpyrimidine diphosphate + 2-(2-Carboxy-4-methylthiazol-5-yl)ethyl phosphate <=> Thiamin monophosphate + Diphosphate + CO2 (R10712, EC 2.5.1.3). Catalysed by thiamine-phosphate pyrophosphorylase: thiE-2 (JHS3_27560).
9. Thiamin monophosphate => Thiamin diphosphate. ATP + Thiamin monophosphate <=> ADP + Thiamin diphosphate (R00617, EC 2.7.4.16). Catalysed by thiamine-monophosphate kinase: thiL (JHS3_07820).

## Reaction sequence 18 (genes listed for only part of it)
1. L-Valine <=> 3-Methyl-2-oxobutanoic acid. L-Valine + 2-Oxoglutarate <=> 3-Methyl-2-oxobutanoic acid + L-Glutamate (R01214, EC 2.6.1.42). Catalysed by branched-chain amino acid aminotransferase: ilvE (JHS3_17080).
2. 3-Methyl-2-oxobutanoic acid => 2-Dehydropantoate. 5,10-Methylenetetrahydrofolate + 3-Methyl-2-oxobutanoic acid + H2O <=> Tetrahydrofolate + 2-Dehydropantoate (R01226, EC 2.1.2.11). Catalysed by 3-methyl-2-oxobutanoate hydroxymethyltransferase: panB (JHS3_20820).
3. 2-Dehydropantoate => (R)-Pantoate. Reaction R02472. No gene is listed for this step.
4. New starting compound: L-Aspartate => beta-Alanine. L-Aspartate <=> beta-Alanine + CO2 (R00489, EC 4.1.1.11). Catalysed by aspartate 1-decarboxylase: panD (JHS3_31480).
5. (R)-Pantoate + beta-Alanine => Pantothenate. ATP + (R)-Pantoate + beta-Alanine <=> AMP + Diphosphate + Pantothenate (R02473, EC 6.3.2.1). Catalysed by pantoate--beta-alanine ligase: panC (JHS3_20790).

## Reaction sequence 19 (genes listed for only part of it)
1. D-Erythrose 4-phosphate <=> 4-Phospho-D-erythronate. Reaction R01825. No gene is listed for this step.
2. 4-Phospho-D-erythronate <=> 2-Oxo-3-hydroxy-4-phosphobutanoate. Reaction R04210. No gene is listed for this step.
3. 2-Oxo-3-hydroxy-4-phosphobutanoate <=> O-Phospho-4-hydroxy-L-threonine. O-Phospho-4-hydroxy-L-threonine + 2-Oxoglutarate <=> 2-Oxo-3-hydroxy-4-phosphobutanoate + L-Glutamate (R05085, EC 2.6.1.52). Catalysed by phosphoserine aminotransferase: serC (JHS3_06680).
4. O-Phospho-4-hydroxy-L-threonine => 2-Amino-3-oxo-4-phosphonooxybutyrate. O-Phospho-4-hydroxy-L-threonine + NAD+ <=> 2-Amino-3-oxo-4-phosphonooxybutyrate + NADH + H+ (R05681, EC 1.1.1.262). Catalysed by 4-hydroxythreonine-4-phosphate dehydrogenase: pdxA (JHS3_21330).
5. 2-Amino-3-oxo-4-phosphonooxybutyrate => 3-Amino-2-oxopropyl phosphate. 2-Amino-3-oxo-4-phosphonooxybutyrate <=> 3-Amino-2-oxopropyl phosphate + CO2 (R07406, EC 1.1.1.262). Catalysed by 4-hydroxythreonine-4-phosphate dehydrogenase: pdxA.
6. 3-Amino-2-oxopropyl phosphate => Pyridoxine phosphate. 3-Amino-2-oxopropyl phosphate + 1-Deoxy-D-xylulose 5-phosphate <=> Pyridoxine phosphate + Orthophosphate + 2 H2O (R05838, EC 2.6.99.2). Catalysed by pyridoxine 5-phosphate synthase: pdxJ (JHS3_07490).
7. Pyridoxine phosphate => Pyridoxal phosphate. Reaction R00278. No gene is listed for this step.

## Reaction sequence 20 (genes listed for only part of it)
1. GTP => (8S)-3',8-Cyclo-7,8-dihydroguanosine 5'-triphosphate. GTP + S-Adenosyl-L-methionine + Reduced acceptor <=> (8S)-3',8-Cyclo-7,8-dihydroguanosine 5'-triphosphate + 5'-Deoxyadenosine + L-Methionine + Acceptor (R09394, EC 4.1.99.22). Catalysed by GTP 3',8-cyclase: moaA (JHS3_29080).
2. (8S)-3',8-Cyclo-7,8-dihydroguanosine 5'-triphosphate => Precursor Z. Reaction R11372. No gene is listed for this step.
3. Precursor Z => Molybdopterin. Precursor Z + 2 Thiocarboxy-[sulfur-carrier protein] <=> Molybdopterin + 2 Sulfur-carrier protein (R09395, EC 2.8.1.12). Catalysed by molybdopterin synthase catalytic subunit: moaE (JHS3_29040).
4. Molybdopterin => Adenylated molybdopterin. ATP + Molybdopterin <=> Diphosphate + Adenylated molybdopterin (R09726, EC 2.7.7.75). Catalysed by molybdopterin adenylyltransferase: mogA (JHS3_07530).
5. Adenylated molybdopterin => Molybdoenzyme molybdenum cofactor. Adenylated molybdopterin + Molybdate <=> Molybdoenzyme molybdenum cofactor + AMP + H2O (R09735, EC 2.10.1.1). Catalysed by molybdopterin molybdotransferase: moeA (JHS3_29060).

## Reaction sequence 21 (genes listed for only part of it)
1. Tetrahydrofolate => 5,10-Methylenetetrahydrofolate. 5,10-Methylenetetrahydrofolate + Glycine + H2O <=> Tetrahydrofolate + L-Serine (R00945, EC 2.1.2.1). Catalysed by glycine hydroxymethyltransferase: glyA (JHS3_07730).
2. 5,10-Methylenetetrahydrofolate <=> 5,10-Methenyltetrahydrofolate. 5,10-Methylenetetrahydrofolate + NADP+ <=> 5,10-Methenyltetrahydrofolate + NADPH (R01220, EC 1.5.1.5). Catalysed by methylenetetrahydrofolate dehydrogenase (NADP+) / methenyltetrahydrofolate cyclohydrolase: folD (JHS3_19900).
3. 5,10-Methenyltetrahydrofolate <=> 10-Formyltetrahydrofolate. 5,10-Methenyltetrahydrofolate + H2O <=> 10-Formyltetrahydrofolate + H+ (R01655, EC 3.5.4.9). Catalysed by methylenetetrahydrofolate dehydrogenase (NADP+) / methenyltetrahydrofolate cyclohydrolase: folD.
4. 10-Formyltetrahydrofolate => Tetrahydrofolate. Reaction R00943. No gene is listed for this step.

## Further reactions
1,4-Dihydroxy-2-naphthoyl-CoA => 1,4-Dihydroxy-2-naphthoate. 1,4-Dihydroxy-2-naphthoyl-CoA + H2O <=> 1,4-Dihydroxy-2-naphthoate + CoA (R07262, EC 3.1.2.28). Catalysed by 1,4-dihydroxy-2-naphthoyl-CoA hydrolase: JHS3_18320.
Demethylmenaquinol => Menaquinol. Demethylmenaquinol + S-Adenosyl-L-methionine <=> Menaquinol + S-Adenosyl-L-homocysteine (R09736, EC 2.1.1.163). Catalysed by demethylmenaquinone methyltransferase / 2-methoxy-6-polyprenyl-1,4-benzoquinol methylase: ubiE.
Coproporphyrin III => Fe-coproporphyrin III. Fe-coproporphyrin III + 2 H+ <=> Coproporphyrin III + Fe2+ (R11329, EC 4.99.1.9). Catalysed by protoporphyrin/coproporphyrin ferrochelatase: hemH.
D-Glucose 1-phosphate => UDP-glucose. UTP + D-Glucose 1-phosphate <=> Diphosphate + UDP-glucose (R00289, EC 2.7.7.9). Catalysed by UTP--glucose-1-phosphate uridylyltransferase: galU-1 (JHS3_10990).
UDP-glucose => UDP-glucuronate. UDP-glucose + H2O + 2 NAD+ <=> UDP-glucuronate + 2 NADH + 2 H+ (R00286, EC 1.1.1.22). Catalysed by UDPglucose 6-dehydrogenase: rkpK (JHS3_10720).
8-Amino-7-(carboxyamino)nonanoate => Dethiobiotin. 8-Amino-7-(carboxyamino)nonanoate + ATP <=> Dethiobiotin + ADP + Orthophosphate (R12934, EC 6.3.3.3). Catalysed by dethiobiotin synthetase: bioD.
4-Amino-4-deoxychorismate => 4-Aminobenzoate. 4-Amino-4-deoxychorismate <=> 4-Aminobenzoate + Pyruvate (R05553, EC 4.1.3.38). Catalysed by 4-amino-4-deoxychorismate lyase: pabC (JHS3_17440).
Phylloquinone => Phylloquinol. Phylloquinone + NADH + H+ <=> Phylloquinol + NAD+ (R03816, EC 1.6.5.2). Catalysed by NAD(P)H dehydrogenase (quinone): JHS3_22220, JHS3_27020.
Heme => Heme O. Heme + H2O + trans,trans-Farnesyl diphosphate <=> Heme O + Diphosphate (R07411, EC 2.5.1.141). Catalysed by heme o synthase: ctaB (JHS3_24300).
Heme O => Heme A. Heme O + H2O + 2 Acceptor <=> Heme A + 2 Reduced acceptor (R07412, EC 1.17.99.9). Catalysed by heme a synthase: JHS3_24290.
GTP => 7,8-Dihydroneopterin 3'-triphosphate. GTP + H2O <=> 7,8-Dihydroneopterin 3'-triphosphate + Formate (R00424, EC 3.5.4.16). Catalysed by GTP cyclohydrolase IB: folE2.
7,8-Dihydroneopterin 3'-triphosphate => 6-Pyruvoyltetrahydropterin. 7,8-Dihydroneopterin 3'-triphosphate <=> 6-Pyruvoyltetrahydropterin + Triphosphate (R04286, EC 4.2.3.12). Catalysed by 6-pyruvoyltetrahydropterin/6-carboxytetrahydropterin synthase: JHS3_29990.
4-Methyl-5-(2-phosphooxyethyl)thiazole + 4-Amino-5-hydroxymethyl-2-methylpyrimidine diphosphate => Thiamin monophosphate. 4-Amino-5-hydroxymethyl-2-methylpyrimidine diphosphate + 4-Methyl-5-(2-phosphooxyethyl)thiazole <=> Diphosphate + Thiamin monophosphate (R03223, EC 2.5.1.3). Catalysed by thiamine-phosphate pyrophosphorylase: thiE-2.
Menaquinone => Menaquinol. Menaquinone + H+ + NADH <=> Menaquinol + NAD+ (R02964, EC 1.6.5.2). Catalysed by NAD(P)H dehydrogenase (quinone): JHS3_22220, JHS3_27020.
NAD+ => NADP+. ATP + NAD+ <=> ADP + NADP+ (R00104, EC 2.7.1.23). Catalysed by NAD+ kinase: nadK (JHS3_10330).
Dihydrofolate <=> Folate. Dihydrofolate + NAD+ <=> Folate + NADH + H+ (R02235, EC 1.5.1.3). Catalysed by dihydrofolate reductase: folA.
Folate => Tetrahydrofolate. Tetrahydrofolate + 2 NAD+ <=> Folate + 2 NADH + 2 H+ (R00937, EC 1.5.1.3). Catalysed by dihydrofolate reductase: folA.
Tetrahydrofolate <=> THF-L-glutamate. ATP + Tetrahydrofolate + L-Glutamate <=> ADP + Orthophosphate + THF-L-glutamate (R00942, EC 6.3.2.17). Catalysed by dihydrofolate synthase / folylpolyglutamate synthase: folC.
Folate => Tetrahydrofolate. Tetrahydrofolate + 2 NADP+ <=> Folate + 2 NADPH + 2 H+ (R00940, EC 1.5.1.3). Catalysed by dihydrofolate reductase: folA.
Dihydrofolate <=> Folate. Dihydrofolate + NADP+ <=> Folate + NADPH + H+ (R02236, EC 1.5.1.3). Catalysed by dihydrofolate reductase: folA.
UDP-glucuronate <=> UDP-D-galacturonate (R01385, EC 5.1.3.6). Catalysed by UDP-glucuronate 4-epimerase: uge (JHS3_26330).
4-Amino-5-hydroxymethyl-2-methylpyrimidine => 4-Amino-2-methyl-5-(phosphooxymethyl)pyrimidine. ATP + 4-Amino-5-hydroxymethyl-2-methylpyrimidine <=> ADP + 4-Amino-2-methyl-5-(phosphooxymethyl)pyrimidine (R03471, EC 2.7.1.49). Catalysed by hydroxymethylpyrimidine/phosphomethylpyrimidine kinase: JHS3_25480, thiD.
5-(2-Hydroxyethyl)-4-methylthiazole => 4-Methyl-5-(2-phosphooxyethyl)thiazole. ATP + 5-(2-Hydroxyethyl)-4-methylthiazole <=> ADP + 4-Methyl-5-(2-phosphooxyethyl)thiazole (R04448, EC 2.7.1.50). Catalysed by hydroxyethylthiazole kinase: thiM (JHS3_27550).
Enzyme N6-(dihydrolipoyl)lysine <=> Enzyme N6-(lipoyl)lysine. Enzyme N6-(dihydrolipoyl)lysine + NAD+ <=> Enzyme N6-(lipoyl)lysine + NADH + H+ (R07618, EC 1.8.1.4). Catalysed by dihydrolipoyl dehydrogenase: JHS3_03770, lpdA1 (JHS3_08010), JHS3_26910.
Pyridoxal <=> Pyridoxal phosphate. ATP + Pyridoxal <=> ADP + Pyridoxal phosphate (R00174, EC 2.7.1.35). Catalysed by pyridoxine kinase: pdxY (JHS3_28760).
L-Methionine => S-Adenosyl-L-methionine. Orthophosphate + Diphosphate + S-Adenosyl-L-methionine <=> ATP + L-Methionine + H2O (R00177, EC 2.5.1.6). Catalysed by S-adenosylmethionine synthetase: metK (JHS3_23090).
Nicotinate => Nicotinate D-ribonucleotide. Nicotinate D-ribonucleotide + Diphosphate + ADP + Orthophosphate <=> Nicotinate + 5-Phospho-alpha-D-ribose 1-diphosphate + ATP + H2O + H+ (R01724, EC 6.3.4.21). Catalysed by nicotinate phosphoribosyltransferase: pncB (JHS3_24010).
Cob(I)alamin => Cobamide coenzyme. ATP + Cob(I)alamin <=> Triphosphate + Cobamide coenzyme (R01492, EC 2.5.1.17). Catalysed by cob(I)alamin adenosyltransferase: JHS3_07090.
Biopterin => Tetrahydrobiopterin. Tetrahydrobiopterin + 2 NADP+ <=> Biopterin + 2 NADPH + 2 H+ (R01812, EC 1.5.1.33). Catalysed by pteridine reductase: ptr1 (JHS3_21810).
Pyridoxine <=> Pyridoxine phosphate. ATP + Pyridoxine <=> ADP + Pyridoxine phosphate (R01909, EC 2.7.1.35). Catalysed by pyridoxine kinase: pdxY.
L-Cysteine => [Enzyme]-S-sulfanylcysteine. [Enzyme]-cysteine + L-Cysteine <=> [Enzyme]-S-sulfanylcysteine + L-Alanine (R07460, EC 2.8.1.7). Catalysed by cysteine desulfurase: iscS (JHS3_01260).
Biopterin => 7,8-Dihydrobiopterin. 7,8-Dihydrobiopterin + NADP+ <=> Biopterin + NADPH + H+ (R12644, EC 1.5.1.33). Catalysed by pteridine reductase: ptr1.
7,8-Dihydrobiopterin => Tetrahydrobiopterin. Tetrahydrobiopterin + NADP+ <=> 7,8-Dihydrobiopterin + NADPH + H+ (R11765, EC 1.5.1.3, 1.5.1.33). Catalysed by dihydrofolate reductase: folA; pteridine reductase: ptr1.
THF-polyglutamate <=> THF-polyglutamate. ATP + THF-polyglutamate(n) + L-Glutamate <=> ADP + Orthophosphate + THF-polyglutamate(n+1) (R04241, EC 6.3.2.17). Catalysed by dihydrofolate synthase / folylpolyglutamate synthase: folC.

## Other genes on the map
JHS3_27370: hypothetical protein [K24843]

This pathway is Biosynthesis of cofactors - Jeongeupia sp. HS-3.
KEGG pathway jes01240

## Modules complete in this genome
Tetrahydrofolate biosynthesis, GTP => THF (M00126)
Adenine ribonucleotide biosynthesis, IMP => ADP,ATP (M00049)
Pyrimidine ribonucleotide biosynthesis, UMP => UDP/UTP,CDP/CTP (M00052)
NAD biosynthesis, aspartate => quinolinate => NAD (M00115)
Ubiquinone biosynthesis, prokaryotes, chorismate (+ polyprenyl-PP) => ubiquinol (M00117)
Glutathione biosynthesis, glutamate => glutathione (M00118)
Coenzyme A biosynthesis, pantothenate => CoA (M00120)
Biotin biosynthesis, pimeloyl-ACP/CoA => biotin (M00123)
Pimeloyl-ACP biosynthesis, BioC-BioH pathway, malonyl-ACP => pimeloyl-ACP (M00572)
Lipoic acid biosynthesis, plants and bacteria, octanoyl-ACP => dihydrolipoyl-E2/H (M00881)
Ubiquinone biosynthesis, O2-independent, prokaryotes, chorismate (+ polyprenyl-PP) => ubiquinol (M00989)
